Path2Models BMID000000141061: Pyrimidine metabolism
Organism: Chlamydia trachomatis serovar A (strain HAR-13 / ATCC VR-571B)
45 reactions and 36 genes.
The model assigns no subsystems; reactions are grouped by the KEGG pathway of their KEGG reaction, so a group may be only a fragment of its pathway. Arrows are two-way because the pipeline did not curate directions.

- UDP + ADP ⇌ ATP + UMP(2-) in the intracellular. ATP:UMP phosphotransferase (EC 2.7.4.14, 2.7.4.22, 2.7.4.25, 2.7.4.4), encoded by CTA_0738 or CTA_0494 or MetaCyc_GJU4_479_MONOMER or MetaCyc_GJU4_717_MONOMER. KEGG R00158.
- H2O + UMP(2-) ⇌ uridine + phosphate in the intracellular. Uridine 5'-monophosphate phosphohydrolase (EC 3.1.3.1, 3.1.3.2, 3.1.3.25, 3.1.3.31, 3.1.3.5, 3.1.4.16), encoded by CTA_0238. KEGG R00963.
- H(+) + uridine + GTP ⇌ H(+) + GDP(2-) + UMP(2-) in the intracellular. GTP:uridine 5'-phosphotransferase (EC 2.7.1.48), no gene assigned. KEGG R00968.
- H(+) + cytidine + GTP ⇌ H(+) + GDP(2-) + CMP in the intracellular. GTP:cytidine 5'-phosphotransferase (EC 2.7.1.-, 2.7.1.48), no gene assigned. KEGG R00517.
- H(+) + diphosphate(3-) + UMP(2-) ⇌ UTP (3-) + H2O in the intracellular. Uridine triphosphate pyrophosphohydrolase (EC 3.1.3.31, 3.1.4.1, 3.6.1.19, 3.6.1.23, 3.6.1.8, 3.6.1.9), encoded by CTA_0658. KEGG R00662.
- diphosphate(3-) + A 3'-phosphopolynucleotide ⇌ UTP (3-) + A 3'-phosphopolynucleotide in the intracellular. UTP:RNA uridylyltransferase (EC 2.7.7.48, 2.7.7.52, 2.7.7.6), encoded by CTA_0336 or CTA_0337 or CTA_0556. KEGG R00443.
- UDP + A 3'-phosphopolynucleotide ⇌ A 3'-phosphopolynucleotide + phosphate in the intracellular. polyribonucleotide:phosphate uridylyltransferase (EC 2.7.7.8), encoded by CTA_0918. KEGG R00438.
- A 3'-phosphopolynucleotide + CTP(3-) ⇌ diphosphate(3-) + A 3'-phosphopolynucleotide in the intracellular. CTP:RNA cytidylyltransferase (DNA-directed) (EC 2.7.7.48, 2.7.7.6), encoded by CTA_0336 or CTA_0337 or CTA_0556. KEGG R00442.
- CDP + A 3'-phosphopolynucleotide ⇌ A 3'-phosphopolynucleotide + phosphate in the intracellular. polyribonucleotide:phosphate cytidylyltransferase (EC 2.7.7.8), encoded by CTA_0918. KEGG R00440.
- diphosphate(3-) + DNA ⇌ dCTP(3-) + DNA in the intracellular. Deoxycytidine triphosphate:DNA deoxynucleotidyltransferase (DNA-directed) (EC 2.7.7.7), encoded by CTA_0051 or CTA_0080 or CTA_0205 or CTA_0283 or CTA_0362 or CTA_0540 or CTA_0585 or CTA_0595. KEGG R00377.
- H(+) + ATP + dCDP ⇌ dCTP(3-) + ADP in the intracellular. ATP:dCDP phosphotransferase (EC 2.7.4.6), encoded by CTA_0548 or MetaCyc_GJU4_531_MONOMER. KEGG R02326.
- H(+) + H2O + dCTP(3-) ⇌ NH4(+) + dUTP(3-) in the intracellular. dCTP aminohydrolase (EC 3.5.4.13, 3.5.4.14), encoded by CTA_0042 or MetaCyc_GJU4_41_MONOMER. KEGG R02325.
- H2O + dUTP(3-) ⇌ H(+) + diphosphate(3-) + dUMP in the intracellular. dUTP nucleotidohydrolase (EC 3.6.1.19, 3.6.1.23), encoded by CTA_0314 or CTA_0658 or MetaCyc_GJU4_306_MONOMER. KEGG R02100.
- dUDP + ADP ⇌ dUMP + ATP in the intracellular. ATP:dUMP phosphotransferase (EC 2.7.4.14, 2.7.4.22, 2.7.4.25, 2.7.4.4, 2.7.4.9, 2.7.4.-), encoded by CTA_0206. KEGG R02098.
- (6R)-5,10-methylenetetrahydrofolate + dUMP ⇌ dTMP + dihydrofolate(2-) in the intracellular. 5,10-Methylenetetrahydrofolate:dUMP C-methyltransferase (EC 2.1.1.45), encoded by MetaCyc_GJU4_645_MONOMER. KEGG R02101.
- dTDP + ADP ⇌ dTMP + ATP in the intracellular. ATP:dTMP phosphotransferase (EC 2.7.4.12, 2.7.4.9), encoded by CTA_0206 or MetaCyc_GJU4_197_MONOMER. KEGG R02094.
- H2O + dTMP ⇌ thymidine + phosphate in the intracellular. Thymidylate 5'-phosphohydrolase (EC 3.1.3.35, 3.1.3.5), encoded by CTA_0238. KEGG R01569.
- H(+) + dTMP + ADP ⇌ ATP + thymidine in the intracellular. ATP:thymidine 5'-phosphotransferase (EC 2.7.1.21), no gene assigned. KEGG R01567.
- thymidine + phosphate ⇌ thymine + 2-deoxy-alpha-D-ribose 1-phosphate(2-) in the intracellular. thymidine:phosphate deoxy-alpha-D-ribosyltransferase (EC 2.4.2.2, 2.4.2.4), no gene assigned. KEGG R01570.
- diphosphate(3-) + DNA ⇌ dTTP(3-) + DNA in the intracellular. deoxythymidine triphosphate:DNA deoxynucleotidyltransferase (DNA-directed) (EC 2.7.7.7), encoded by CTA_0051 or CTA_0080 or CTA_0205 or CTA_0283 or CTA_0362 or CTA_0540 or CTA_0585 or CTA_0595. KEGG R00378.
- H(+) + dTDP + ATP ⇌ dTTP(3-) + ADP in the intracellular. ATP:dTDP phosphotransferase (EC 2.7.4.6), encoded by CTA_0548 or MetaCyc_GJU4_531_MONOMER. KEGG R02093.
- uracil + 5-phosphoribosyl diphosphate ⇌ diphosphate(3-) + UMP(2-) in the intracellular. UMP:diphosphate phospho-alpha-D-ribosyltransferase (EC 2.4.2.9), no gene assigned. KEGG R00966.
- H(+) + ADP + UMP(2-) ⇌ uridine + ATP in the intracellular. ATP:uridine 5'-phosphotransferase (EC 2.7.1.48), no gene assigned. KEGG R00964.
- uridine + phosphate ⇌ uracil + alpha-D-ribose 1-phosphate(2-) in the intracellular. Uridine:phosphate alpha-D-ribosyltransferase (EC 2.4.2.2, 2.4.2.3), no gene assigned. KEGG R01876.
- H(+) + H2O + cytosine ⇌ NH4(+) + uracil in the intracellular. Cytosine aminohydrolase (EC 3.5.4.1), encoded by MetaCyc_GJU4_899_MONOMER. KEGG R00974.
- H(+) + H2O + CTP(3-) ⇌ UTP (3-) + NH4(+) in the intracellular. CTP aminohydrolase (EC 3.5.4.13), encoded by CTA_0042. KEGG R00568.
- 2 H(+) + CTP(3-) + ADP + phosphate ⇌ UTP (3-) + NH4(+) + ATP in the intracellular. UTP:ammonia ligase (ADP-forming) (EC 6.3.4.2), encoded by CTA_0201. KEGG R00571.
- H(+) + H2O + cytidine ⇌ NH4(+) + uridine in the intracellular. Cytidine aminohydrolase (EC 3.5.4.5), no gene assigned. KEGG R01878.
- H(+) + UDP + ATP ⇌ UTP (3-) + ADP in the intracellular. ATP:UDP phosphotransferase (EC 2.7.4.6), encoded by CTA_0548 or MetaCyc_GJU4_531_MONOMER. KEGG R00156.
- 2 H(+) + CTP(3-) + ADP + L-glutamate + phosphate ⇌ UTP (3-) + H2O + ATP + L-glutamine zwitterion in the intracellular. UTP:L-glutamine amido-ligase (ADP-forming) (EC 6.3.4.2), encoded by CTA_0201 or MetaCyc_GJU4_192_MONOMER. KEGG R00573.
- H(+) + H(+) + UDP + phosphate ⇌ UTP (3-) + H2O in the intracellular. UTP phosphohydrolase (EC 3.1.3.31, 3.1.3.8, 3.6.1.15, 3.6.1.28, 3.6.1.3, 3.6.1.39, 3.6.1.5, 3.6.1.6, 3.6.1.9, 3.6.3.44, 3.6.4.1, 3.6.4.12, 3.6.4.13, 3.6.4.2, 3.6.4.8, 3.6.4.9), no gene assigned. KEGG R00159.
- UDP + H2O ⇌ H(+) + UMP(2-) + phosphate in the intracellular. UDP phosphohydrolase (EC 3.1.3.31, 3.6.1.15, 3.6.1.22, 3.6.1.42, 3.6.1.5, 3.6.1.6, 3.6.1.9, 3.6.4.9), no gene assigned. KEGG R00155.
- H(+) + ATP + dUDP ⇌ dUTP(3-) + ADP in the intracellular. ATP:dUDP phosphotransferase (EC 2.7.4.6), encoded by CTA_0548 or MetaCyc_GJU4_531_MONOMER. KEGG R02331.
- H2O + CMP ⇌ cytidine + phosphate in the intracellular. Cytidine-5'-monophosphate phosphohydrolase (EC 3.1.3.1, 3.1.3.2, 3.1.3.5), encoded by CTA_0238. KEGG R00511.
- H(+) + CMP + ADP ⇌ ATP + cytidine in the intracellular. ATP:cytidine 5'-phosphotransferase (EC 2.7.1.-, 2.7.1.48, 2.7.1.76), no gene assigned. KEGG R00513.
- thioredoxin + UDP ⇌ thioredoxin disulfide + H2O + dUDP in the intracellular. 2'-Deoxyuridine 5'-diphosphate:oxidized-thioredoxin 2'-oxidoreductase (EC 1.17.4.1), encoded by CTA_0901 or CTA_0902 or MetaCyc_GJU4_880_MONOMER or MetaCyc_GJU4_881_MONOMER. KEGG R02018.
- H(+) + thioredoxin disulfide + NADPH ⇌ thioredoxin + NADP(+) in the intracellular. NADPH:oxidized-thioredoxin oxidoreductase (EC 1.6.4.5, 1.8.1.9), encoded by CTA_0105 or MetaCyc_GJU4_103_MONOMER. KEGG R02016.
- thioredoxin + CDP ⇌ thioredoxin disulfide + H2O + dCDP in the intracellular. 2'-Deoxycytidine diphosphate:oxidized-thioredoxin 2'-oxidoreductase (EC 1.17.4.1), encoded by CTA_0901 or CTA_0902 or MetaCyc_GJU4_880_MONOMER or MetaCyc_GJU4_881_MONOMER. KEGG R02024.
- dCDP + ADP ⇌ dCMP(2-) + ATP in the intracellular. ATP:dCMP phosphotransferase (EC 2.7.4.14, 2.7.4.25, 2.7.4.-), encoded by CTA_0494 or MetaCyc_GJU4_479_MONOMER. KEGG R01665.
- H2O + dCMP(2-) ⇌ 2'-deoxycytidine + phosphate in the intracellular. 2'-Deoxycytidine 5'-monophosphate phosphohydrolase (EC 3.1.3.-, 3.1.3.5), encoded by CTA_0238. KEGG R01664.
- H2O + dCDP ⇌ H(+) + dCMP(2-) + phosphate in the intracellular. dCDP nucleotidohydrolase (EC 3.6.1.12, 3.6.1.15, 3.6.1.19, 3.6.1.6, 3.6.1.9), encoded by CTA_0494. KEGG R01667.
- H(+) + CDP + ATP ⇌ CTP(3-) + ADP in the intracellular. ATP:CDP phosphotransferase (EC 2.7.4.3, 2.7.4.6), encoded by CTA_0548 or MetaCyc_GJU4_531_MONOMER. KEGG R00570.
- H2O + CTP(3-) ⇌ H(+) + CDP + phosphate in the intracellular. CTP phosphohydrolase (EC 3.1.3.2, 3.1.3.8, 3.1.4.16, 3.1.4.37, 3.6.1.15, 3.6.1.28, 3.6.1.3, 3.6.1.5, 3.6.1.6, 3.6.1.9, 3.6.3.44, 3.6.4.1, 3.6.4.12, 3.6.4.13, 3.6.4.2, 3.6.4.8, 3.6.4.9), no gene assigned. KEGG R00569.
- CDP + ADP ⇌ ATP + CMP in the intracellular. ATP:CMP phosphotransferase (EC 2.7.4.14, 2.7.4.25, 2.7.4.3), encoded by CTA_0494 or MetaCyc_GJU4_479_MONOMER. KEGG R00512.
- H2O + CDP ⇌ H(+) + CMP + phosphate in the intracellular. CDP phosphohydrolase (EC 3.1.3.2, 3.1.3.31, 3.1.4.16, 3.1.4.37, 3.6.1.15, 3.6.1.5, 3.6.1.6, 3.6.1.9, 3.6.4.9), no gene assigned. KEGG R00514.